sf301 (PaulineGHG/aucomana): putrescine degradation II
Organism: an organism or community that the file does not name
4 reactions and 4 genes.

1. glutamate putrescine ligase (RXN0-3901)
   putrescine + L-glutamate + ATP => H+ + γ-glutamyl-L-putrescine + ADP + phosphate  (cytosol)
   Genes: SF1302

2. rxn05124 (RXN0-3921)
   γ-glutamyl-L-putrescine + H2O + dioxygen => 4-(γ-L-glutamylamino)butanal + hydrogen peroxide + ammonium  (cytosol)
   Genes: SF1306

3. rxn05126 (RXN0-3922)
   H2O + 4-(γ-L-glutamylamino)butanal + NAD(P)+ => 4-(γ-L-glutamylamino)butanoate + NAD(P)H + 2 H+  (cytosol)
   Genes: SF1305

4. 4-(Glutamylamino)butanoate amidohydrolase (RXN0-3942)
   4-(γ-L-glutamylamino)butanoate + H2O => L-glutamate + 4-aminobutanoate  (cytosol)
   Genes: SF1303

Genes: SF1302, SF1306, SF1305, SF1303